C_beijerinckii_13821 (DriesClose/Validation-PaRMMoSaHN): dTDP-N-acetylviosamine biosynthesis
Organism: an organism or community that the file does not name
5 reactions and 7 genes.

reaction | equation | compartment | EC | gene rule | PMID
rxn01675_c0: dTTP:alpha-D-glucose-1-phosphate thymidylyltransferase | Glucose-1-phosphate + TTP <=> PPi + dTDPglucose | cytosol | 2.7.7.24 | EGBHEG_04220 or EGBHEG_07315 | -
rxn01997_c0: dTDPglucose 4,6-hydro-lyase | dTDPglucose => H2O + dTDP-4-oxo-6-deoxy-D-glucose | cytosol | 4.2.1.46 | EGBHEG_04205 or EGBHEG_07325 | -
rxn01998_c0: dTDP-4-acetamido-4,6-dideoxy-D-glucose:2-oxoglutarate aminotransferase | H+ + 2-Oxoglutarate + CoA + dTDP-4-acetamido-4,6-dideoxy-D-glucose <=> L-Glutamate + Acetyl-CoA + dTDP-4-oxo-6-deoxy-D-glucose | cytosol | 2.6.1.33 | EGBHEG_02275 | -
rxn01999_c0: dTDP-4-amino-4,6-dideoxy-D-glucose:2-oxoglutarate aminotransferase | 2-Oxoglutarate + dTDP-4-amino-4,6-dideoxy-D-glucose <=> L-Glutamate + dTDP-4-oxo-6-deoxy-D-glucose | cytosol | 2.6.1.33 | EGBHEG_02275 | -
rxn03066_c0: dTDP-4-amino-4,6-dideoxy-D-galactose:2-oxoglutarate aminotransferase | 2-Oxoglutarate + dTDP-4-amino-4,6-dideoxy-D-galactose <=> L-Glutamate + dTDP-4-oxo-6-deoxy-D-glucose | cytosol | 2.6.1.33 | EGBHEG_02275 or EGBHEG_04225 or EGBHEG_06695 | -